dTDP-L-daunosamine biosynthesis in an organism or community that the file does not name
Subsystem of myb71 (jotech/gapseq), a genome-scale metabolic model of an organism or community that the file does not name. It holds 3 reactions and 2 genes.

1. dTTP:alpha-D-glucose-1-phosphate thymidylyltransferase, EC 2.7.7.24
   Glucose-1-phosphate + TTP <-> PPi + dTDPglucose  (cytosol)
   Genes: MYb71_1_589

2. dTDPglucose 4,6-hydro-lyase, EC 4.2.1.46
   dTDPglucose -> H2O + dTDP-4-oxo-6-deoxy-D-glucose  (cytosol)
   Genes: MYb71_1_587

3. dTDP-4-dehydro-6-deoxy-D-glucose 3,5-epimerase, EC 5.1.3.13
   dTDP-4-oxo-6-deoxy-D-glucose <-> dTDP-4-oxo-L-rhamnose  (cytosol)